Putative in Escherichia coli str. K-12 substr. MG1655
Subsystem of iJR904 (JBEI/jqmm), a genome-scale metabolic model of Escherichia coli str. K-12 substr. MG1655. It holds 3 reactions and 5 genes.

1. N-acetyl-D-mannosamine kinase (AMANK), EC 2.7.1.60
   N Acetyl D mannosamine + ATP -> N Acetyl D mannosamine 6 phosphate + ADP + H  (cytosol)
   Genes: nanK [b3222]

2. AMANAPE
   N Acetyl D mannosamine 6 phosphate -> N Acetyl D glucosamine 6 phosphate  (cytosol)
   Genes: nanE [b3223]

3. CBMK, EC 2.7.2.2
   ATP + CO2 + Ammonium -> ADP + Carbamoyl phosphate + 2 H  (cytosol)
   Genes: ybcF [b0521] or yqeA [b2874] or yahI [b0323]

Genes: nanE, nanK, ybcF, yqeA, yahI